Cholesterol metabolism in Streptococcus agalactiae FSL S3 005
Subsystem of AGORA2 Streptococcus agalactiae FSL S3 005, a genome-scale metabolic model of Streptococcus agalactiae FSL S3 005, version 2.01. It holds 4 reactions and 3 genes.

reaction | equation | compartment | EC | gene rule | PMID
Dimethylallyltranstransferase | Dimethylallyl diphosphate + Isopentenyl diphosphate → Geranyl diphosphate + Diphosphate | cytosol | 2.5.1.1 | unknown genes and SAG0046_RS114760 and unknown gene | -
Geranyltranstransferase | Geranyl diphosphate + Isopentenyl diphosphate → Farnesyl diphosphate + Diphosphate | cytosol | 2.5.1.10 | unknown genes and SAG0046_RS114760) or SAG0046_RS114760 | -
Farnesyltranstransferase | Farnesyl diphosphate + Isopentenyl diphosphate → 2-trans,6-trans,10-trans-geranylgeranyl diphosphate(3-) + Diphosphate | cytosol | 2.5.1.29 | SAG0046_RS113745 | -
Farnesyltranstransferase (Trans, Trans, Cis-Geranylgeranyl Diphosphate-Generating) | Farnesyl diphosphate + Isopentenyl diphosphate → Diphosphate + trans,trans,cis-Geranylgeranyl diphosphate | cytosol | 2.5.1.- | SAG0046_RS111405 | -